Chlorocyclohexane and chlorobenzene degradation in [Ruminococcus] lactaris
Subsystem of 46228.9 (emmamglass/ProbioticsAndWomensHealth), a genome-scale metabolic model of [Ruminococcus] lactaris. It holds 5 reactions and 2 genes.
The model file names no subsystems; reactions are grouped by the subsystem or pathway that their identifiers have in BiGG, VMH, KEGG or MetaCyc, so a group may be only a fragment of its pathway.
The model names genes by KEGG entries, such as trl:A3L10_00035. These are probably homologs, not this organism's own genes.

1. Chloroacetic acid halidohydrolase, EC 3.8.1.2, 3.8.1.3
   Chloroacetic acid + H2O <-> Cl- + Glycolate + H+  (cytosol)
   Genes: trl:A3L10_00035

2. LINB2-RXN, EC 3.8.1.5
   2,4,5-Trichloro-2,5-cyclohexadiene-1-ol + H2O <-> 2,5-Dichloro-2,5-cyclohexadiene-1,4-diol + H+ + Cl-  (cytosol)
   Genes: dia:Dtpsy_1592

3. 1,3,4,6-Tetrachloro-1,4-cyclohexadiene chlorohydrolase, EC 3.8.1.5
   1,3,4,6-Tetrachloro-1,4-cyclohexadiene + H2O <-> H+ + Cl- + 2,4,5-Trichloro-2,5-cyclohexadiene-1-ol  (cytosol)
   Genes: dia:Dtpsy_1592

4. beta-hexachlorocyclohexane halidohydrolase, EC 3.8.1.5
   beta-BHC + H2O <-> beta-2,3,4,5,6-Pentachlorocyclohexanol + H+ + Cl-  (cytosol)
   Genes: dia:Dtpsy_1592

5. beta-2,3,4,5,6-Pentachlorocyclohexanol halidohydrolase, EC 3.8.1.5
   H2O + beta-2,3,4,5,6-Pentachlorocyclohexanol <-> beta-2,3,5,6-Tetrachloro-1,4-cyclohexanediol + H+ + Cl-  (cytosol)
   Genes: dia:Dtpsy_1592

Genes: trl:A3L10_00035, dia:Dtpsy_1592